Path2Models BMID000000142124: Glycolysis / Gluconeogenesis
Organism: Chlamydia psittaci CP3
22 reactions and 19 genes.
The model assigns no subsystems; reactions are grouped by the KEGG pathway of their KEGG reaction, so a group may be only a fragment of its pathway. Arrows are two-way because the pipeline did not curate directions.

reaction | equation | compartment | EC | gene rule | PMID
MNXR2184_i: D-fructose-1,6-bisphosphate D-glyceraldehyde-3-phosphate-lyase (glycerone-phosphate-forming) | D-fructofuranose 1,6-bisphosphate(4-) <=> D-glyceraldehyde 3-phosphate + glycerone phosphate | intracellular | 4.1.2.13 | B711_0576 | -
MNXR2549_i: D-glyceraldehyde-3-phosphate:NAD+ oxidoreductase (phosphorylating) | H(+) + NADH(2-) + 3-phosphonato-D-glyceroyl phosphate(4-) <=> D-glyceraldehyde 3-phosphate + NAD(+) + phosphate | intracellular | 1.2.1.12, 1.2.1.13, 1.2.1.59 | B711_0136 | -
MNXR5115_i: D-glyceraldehyde-3-phosphate aldose-ketose-isomerase | glycerone phosphate <=> D-glyceraldehyde 3-phosphate | intracellular | 5.3.1.1 | B711_0363 | -
MNXR2550_i: D-glyceraldehyde-3-phosphate:NADP+ oxidoreductase (phosphorylating) | H(+) + 3-phosphonato-D-glyceroyl phosphate(4-) + NADPH <=> NADP(+) + D-glyceraldehyde 3-phosphate + phosphate | intracellular | 1.2.1.13, 1.2.1.59 | B711_0136 | -
MNXR60456_i: enzyme N6-(dihydrolipoyl)lysine:NAD+ oxidoreductase | H(+) + NADH(2-) + Enzyme N6-(lipoyl)lysine <=> dihydrolipoylprotein + NAD(+) | intracellular | 1.8.1.4 | B711_1065 or B711_0252 or B711_0485 or B711_0486 or B711_0381 or B711_0552 or B711_0553 or B711_0554 | -
MNXR15075_i: acetyl-CoA:enzyme N6-(dihydrolipoyl)lysine S-acetyltransferase | dihydrolipoylprotein + acetyl-CoA(4-) <=> CoA + [Dihydrolipoyllysine-residue acetyltransferase] S-acetyldihydrolipoyllysine | intracellular | 2.3.1.12 | B711_0552 or B711_0553 or B711_0554 or B711_1065 | -
MNXR59470_i: R03270 | H(+) + [Dihydrolipoyllysine-residue acetyltransferase] S-acetyldihydrolipoyllysine + Thiamine diphosphate <=> 2-Hydroxyethyl-ThPP + Enzyme N6-(lipoyl)lysine | intracellular | 1.2.4.1 | B711_0553 or B711_0554 or B711_0552 or B711_1065 | -
MNXR59103_i: pyruvate:thiamin diphosphate acetaldehydetransferase (decarboxylating) | H(+) + H(+) + pyruvate + Thiamine diphosphate <=> CO(2) + 2-Hydroxyethyl-ThPP | intracellular | 1.2.4.1, 2.2.1.6, 4.1.1.1 | B711_0553 or B711_0554 or B711_0552 or B711_1065 | -
MNXR55831_i: GTP:oxaloacetate carboxy-lyase (adding GTP;phosphoenolpyruvate-forming) | H(+) + oxaloacetate + GTP <=> CO(2) + GDP(2-) + phosphoenolpyruvate | intracellular | 4.1.1.32 | B711_1044 | -
MNXR57656_i: ITP:oxaloacetate carboxy-lyase (adding ITP; phosphoenolpyruvate-forming) | H(+) + CO(2) + phosphoenolpyruvate + IDP <=> ITP(3-) + oxaloacetate | intracellular | 4.1.1.32, 4.1.1.49 | B711_1044 | -
MNXR4383_i: ATP:oxaloacetate carboxy-lyase (transphosphorylating;phosphoenolpyruvate-forming) | CO(2) + ADP + phosphoenolpyruvate <=> ATP + oxaloacetate | intracellular | 4.1.1.49 | B711_1044 | -
MNXR56605_i: pyruvate:ferredoxin 2-oxidoreductase (CoA-acetylating) | H(+) + CO(2) + reduced ferredoxin + acetyl-CoA(4-) <=> CoA + oxidized ferredoxin + pyruvate | intracellular | 1.2.7.-, 1.2.7.1 | B711_0552 or B711_0553 or B711_0554 or B711_1065 | -
MNXR4545_i: ATP:pyruvate 2-O-phosphotransferase | pyruvate + ATP <=> H(+) + ADP + phosphoenolpyruvate | intracellular | 2.7.1.40 | B711_0781 or B711_0143 | -
MNXR1898_i: 2-phospho-D-glycerate hydro-lyase (phosphoenolpyruvate-forming) | H2O + phosphoenolpyruvate <=> 2-phospho-D-glycerate | intracellular | 4.2.1.11 | B711_1100 | -
MNXR4195_i: 2-Phospho-D-glycerate 2,3-phosphomutase | 3-phospho-D-glycerate <=> 2-phospho-D-glycerate | intracellular | 5.4.2.1, 5.4.2.4 | B711_1031 | -
MNXR39694_i: ATP:D-fructose-6-phosphate 1-phosphotransferase | H(+) + D-fructofuranose 1,6-bisphosphate(4-) + ADP <=> ATP + beta-D-fructofuranose 6-phosphate(2-) | intracellular | 2.7.1.11 | B711_0702 | -
MNXR35757_i: alpha-D-Glucose 6-phosphate ketol-isomerase | beta-D-fructofuranose 6-phosphate(2-) <=> alpha-D-glucose 6-phosphate(2-) | intracellular | 5.3.1.9 | B711_0845 | -
MNXR6501_i: alpha-D-Glucose 6-phosphate ketol-isomerase | alpha-D-glucose 6-phosphate(2-) <=> beta-D-glucose 6-phosphate(2-) | intracellular | 5.1.3.15, 5.3.1.9 | B711_0845 | -
MNXR31472_i: D-glucose-6-phosphate aldose-ketose-isomerase | beta-D-fructofuranose 6-phosphate(2-) <=> beta-D-glucose 6-phosphate(2-) | intracellular | 5.3.1.9 | B711_0845 | -
MNXR39683_i: D-Fructose-1,6-bisphosphate 1-phosphohydrolase | H2O + D-fructofuranose 1,6-bisphosphate(4-) <=> beta-D-fructofuranose 6-phosphate(2-) + phosphate | intracellular | 3.1.3.11 | B711_0702 | -
MNXR39702_i: ADP:D-fructose-6-phosphate 1-phosphotransferase | H(+) + AMP + D-fructofuranose 1,6-bisphosphate(4-) <=> ADP + beta-D-fructofuranose 6-phosphate(2-) | intracellular | 2.7.1.146 | B711_0702 | -
MNXR4189_i: ATP:3-phospho-D-glycerate 1-phosphotransferase | 3-phosphonato-D-glyceroyl phosphate(4-) + ADP <=> 3-phospho-D-glycerate + ATP | intracellular | 2.7.2.3 | B711_0076 | -